32040.0 (lanl/friendlyNets): superpathway of chorismate metabolism
Organism: Paracidovorax konjaci
7 reactions and 3 genes.
The model file names no subsystems; reactions are grouped by the subsystem or pathway that their identifiers have in BiGG, VMH, KEGG or MetaCyc, so a group may be only a fragment of its pathway.

1. 5-demethylubiquinone-8 methyltransferase (rxn08353_c0), EC 2.1.1.64
   2-Octaprenyl-3-methyl-5-hydroxy-6-methoxy-1,4-benzoquinol + S-Adenosyl-L-methionine <=> S-Adenosyl-homocysteine + H+ + Ubiquinol-8  (cytosol)
   Genes: SFD62327.1

2. 2-Octaprenyl-6-methoxy-benzoquinol methylase (rxn09039_c0), EC 2.1.1.201
   2-Octaprenyl-6-methoxy-1,4-benzoquinol + S-Adenosyl-L-methionine <=> 2-Octaprenyl3-methyl-6-methoxy- 1,4-benzoquinol + S-Adenosyl-homocysteine + H+  (cytosol)
   Genes: SFE24279.1

3. 2-octaprenyl-3-methyl-6-methoxy-1,4-benzoquinol hydroxylase (rxn20472_c0), EC 1.14.-.-, 1.14.99.60
   O2 + 2-Octaprenyl3-methyl-6-methoxy- 1,4-benzoquinol + A(H2) => H2O + 2-Octaprenyl-3-methyl-5-hydroxy-6-methoxy-1,4-benzoquinone + an oxidized electron carrier  (cytosol)

4. 5-demethylubiquinone-8 methyltransferase (rxn40674_c0), EC 2.1.1.64
   S-Adenosyl-L-methionine + 2-Octaprenyl-3-methyl-5-hydroxy-6-methoxy-1,4-benzoquinone => S-Adenosyl-homocysteine + H+ + Ubiquinol-8  (cytosol)

5. GTP 7,8-8,9-dihydrolase (rxn00299_c0), EC 3.5.4.16
   H2O + GTP => Formate + H+ + 7,8-Dihydroneopterin 3'-triphosphate  (cytosol)
   Genes: SFE24501.1

6. 1,4-dihydroxy-2-naphthoate octaprenyltransferase (rxn08333_c0), EC 2.5.1.74
   1-4-Dihydroxy-2-naphthoate + Farnesylfarnesylgeraniol => CO2 + PPi + 2-Demethylmenaquinol 8  (cytosol)

7. 2-OCTAPRENYL-6-METHOXYPHENOL-HYDROX-RXN (rxn17394_c0), EC 1.14.13.-
   NADPH + O2 + H+ + 2-Octaprenyl-6-methoxyphenol => H2O + NADP + 2-Octaprenyl-6-methoxy-1,4-benzoquinol  (cytosol)

Genes: SFD62327.1, SFE24501.1, SFE24279.1